One subsystem of 2702.528 (emmamglass/bacterialvaginosis_interactions), a genome-scale metabolic model of Gardnerella vaginalis: 7 reactions and 20 genes.
The model file names no subsystems; reactions are grouped by the subsystem or pathway that their identifiers have in BiGG, VMH, KEGG or MetaCyc, so a group may be only a fragment of its pathway.
Gene identifiers with a prefix, such as cte:CT1512, appear to be sequence matches in KEGG and can belong to other species.

1. Hydrogen selenide:NADP+ oxidoreductase, EC 1.8.1.-, 1.8.1.9
   Selenite + 3 NADPH + 4 H+ <-> Selenide + 3 H2O + 3 NADP  (cytosol)
   Genes: cte:CT1512 or lrr:N134_01965 or rha:RHA1_ro08878 or lrt:LRI_0841 or mcht:MCHIJ_41150 or tto:Thethe_00299

2. Selenide,Water Dikinase, EC 2.7.9.3
   H2O + ATP + Selenide <-> Selenophosphate + Phosphate + AMP + H+  (cytosol)
   Genes: abo:ABO_1725

3. methaneselenol:NADP+ oxidoreductase, EC 1.8.1.9
   Methylselenic acid + 2 NADPH + 3 H+ <-> Methaneselenol + 2 H2O + 2 NADP  (cytosol)
   Genes: cte:CT1512 or lrr:N134_01965 or rha:RHA1_ro08878 or lrt:LRI_0841 or mcht:MCHIJ_41150 or tto:Thethe_00299

4. ATP:selenate adenylyltransferase, EC 2.7.7.4
   Selenate + ATP <-> PPi + Adenylylselenate  (cytosol)
   Genes: rpa:RPA0753 or dvn:HQ394_03370 or aol:S58_11700 or fer:FNB15_04195 or rpc:RPC_4017 or bcee:V568_102001 or hhl:Halha_2370

5. O-phosphorylhomoserine phosphate-lyase (adding selenocysteine), EC 2.5.1.48
   O-Phosphorylhomoserine + Selenocysteine <-> Phosphate + Selenocystathionine  (cytosol)
   Genes: lor:AYI71_14770

6. Selenocystathionine L-homocysteine-lyase (deaminating), EC 4.4.1.8
   Selenocystathionine + H2O <-> NH3 + Pyruvate + Selenohomocysteine  (cytosol)
   Genes: lre:Lreu_1912 or lre:Lreu_0293 or lff:LBFF_0855

7. 5-methyltetrahydropteroyltri-L-glutamate:L-selenohomocysteine Se-methyltransferase, EC 2.1.1.13, 2.1.1.14
   Selenohomocysteine + 5-Methyltetrahydropteroyltri-L-glutamate <-> Selenomethionine + Tetrahydropteroyltri-L-glutamate  (cytosol)
   Genes: lgn:ABM34_06415 or lff:LBFF_0396

Subsystem: Selenocompound metabolism